872328.3 (emmamglass/ProbioticsAndWomensHealth): Glycolysis / Gluconeogenesis
Organism: Lactobacillus hominis DSM 23910 = CRBIP 24.179
25 reactions and 41 genes.
The model file names no subsystems; reactions are grouped by the subsystem or pathway that their identifiers have in BiGG, VMH, KEGG or MetaCyc, so a group may be only a fragment of its pathway.
Gene identifiers with a prefix, such as ooe:OEOE_0310, appear to be sequence matches in KEGG and can belong to other species.

1. 2-Phospho-D-glycerate 2,3-phosphomutase (rxn35234_c), EC 5.4.2.1, 5.4.2.11, 5.4.2.12
   3-Phosphoglycerate <-> 2-Phospho-D-glycerate  (cytosol)
   Genes: ooe:OEOE_0310 or ljh:LJP_0169 or ljf:FI9785_963 or lpw:LpgJCM5343_03270 or ssah:HSISS4_00897

2. 14-3-2-protein (rxn37953_c), EC 4.2.1.11
   2-Phospho-D-glycerate <-> H2O + Phosphoenolpyruvate  (cytosol)
   Genes: ljo:LJ_1416 or lga:LGAS_1305

3. ATP:pyruvate 2-O-phosphotransferase (rxn35242_c), EC 2.7.1.40
   ADP + Phosphoenolpyruvate + H+ <-> ATP + Pyruvate  (cytosol)
   Genes: lga:LGAS_0882

4. pyruvate dehydrogenase E1 component alpha subunit (rxn31361_c), EC 1.2.4.1, 2.2.1.6, 4.1.1.1
   Pyruvate + TPP + H+ -> CO2 + 2-Hydroxyethyl-ThPP  (cytosol)
   Genes: lrt:LRI_1825

5. (S)-Lactate:NAD+ oxidoreductase (rxn34240_c), EC 1.1.1.27
   L-Lactate + NAD <-> NADH + Pyruvate + H+  (cytosol)
   Genes: lpw:LpgJCM5343_08030 or lga:LGAS_0269 or ljh:LJP_1491c

6. ATP:oxaloacetate carboxy-lyase (transphosphorylating) (rxn35519_c), EC 4.1.1.49
   ATP + Oxaloacetate <-> ADP + CO2 + Phosphoenolpyruvate  (cytosol)
   Genes: lga:LGAS_0152

7. Phosphoglucomutase (rxn33867_c), EC 5.4.2.2, 5.4.2.5
   Glucose-1-phosphate <-> D-glucose-6-phosphate  (cytosol)
   Genes: ljh:LJP_1290c or salx:SALLE_v1c03860

8. Glucose-6-Phosphate Isomerase (rxn34220_c), EC 5.1.3.15, 5.3.1.9
   D-glucose-6-phosphate <-> beta-D-Glucose 6-phosphate  (cytosol)
   Genes: lpw:LpgJCM5343_12560 or eio:H9L01_02140

9. Salicin 6-phosphate glucohydrolase (rxn03482_c), EC 3.2.1.86
   Salicin-6P + H2O <-> Saligenin + beta-D-Glucose 6-phosphate  (cytosol)
   Genes: lrm:LRC_19640 or lae:LBAT_0963 or lpw:LpgJCM5343_01980 or lga:LGAS_1668 or law:LACWKB8_1357 or sof:NCTC11214_02786 or lpw:LpgJCM5343_16860

10. Arbutin 6-phosphate glucohydrolase (rxn03481_c), EC 3.2.1.86
   Arbutin-6P + H2O <-> Quinol + beta-D-Glucose 6-phosphate  (cytosol)
   Genes: lrm:LRC_19640 or lae:LBAT_0963 or lpw:LpgJCM5343_01980 or lga:LGAS_1668 or law:LACWKB8_1357 or sof:NCTC11214_02786 or lpw:LpgJCM5343_16860

11. Glucokinase (rxn33404_c), EC 2.7.1.1, 2.7.1.2
   ATP + beta-D-Glucose <-> ADP + H+ + beta-D-Glucose 6-phosphate  (cytosol)
   Genes: bcai:K788_0008483 or ptx:ABW99_20025 or ljo:LJ_0195 or myl:C3E77_01360

12. Glucose-6-Phosphate Isomerase (rxn33486_c), EC 5.3.1.9
   beta-D-Glucose 6-phosphate <-> D-fructose-6-phosphate  (cytosol)
   Genes: lpw:LpgJCM5343_12560 or eio:H9L01_02140

13. ALCOHOL-DEHYDROG-RXN (rxn38034_c), EC 1.1.1.1, 1.1.1.71
   Ethanol + NAD <-> NADH + H+ + Acetaldehyde  (cytosol)
   Genes: ljo:LJ_1766 or ljo:LJ_1120

14. Aldose 1-epimerase (rxn34185_c), EC 5.1.3.3
   D-Glucose <-> beta-D-Glucose  (cytosol)
   Genes: lpx:ASU28_13975 or lke:WANG_1812 or synp:Syn7502_02178

15. 3-PGK (rxn38257_c), EC 2.7.2.3
   ATP + 3-Phosphoglycerate <-> 1,3-Bisphospho-D-glycerate + ADP  (cytosol)
   Genes: dsd:GD606_04755 or ljf:FI9785_1335

16. 3-phosphoglyceraldehyde dehydrogenase (rxn38113_c), EC 1.2.1.12, 1.2.1.59
   NAD + Phosphate + Glyceraldehyde3-phosphate <-> NADH + H+ + 1,3-Bisphospho-D-glycerate  (cytosol)
   Genes: ljo:LJ_0872

17. Alpha-D-Glucose-1-Phosphate Phosphohydrolase (rxn15095_c), EC 3.1.3.10
   H2O + Glucose-1-phosphate -> Phosphate + ALPHA-D-GLUCOSE  (cytosol)
   Genes: hpk:Hprae_0488

18. ATP:alpha-D-glucose 6-phosphotransferase (rxn38359_c), EC 2.7.1.1, 2.7.1.2
   ATP + ALPHA-D-GLUCOSE <-> ADP + H+ + 6-O-phosphonato-alpha-D-glucopyranose  (cytosol)
   Genes: bcai:K788_0008483 or ptx:ABW99_20025 or ljo:LJ_0195 or myl:C3E77_01360

19. RXN-6182 (rxn38399_c), EC 5.3.1.9
   6-O-phosphonato-alpha-D-glucopyranose <-> 6-O-phosphonato-beta-D-fructofuranose  (cytosol)
   Genes: lpw:LpgJCM5343_12560 or eio:H9L01_02140

20. 6-phosphofructokinase (rxn38004_c), EC 2.7.1.11
   ATP + 6-O-phosphonato-beta-D-fructofuranose <-> 1,6-di-O-phosphonato-beta-D-fructofuranose + ADP + H+  (cytosol)
   Genes: lpw:LpgJCM5343_10880

21. 1,6-Diphosphofructose aldolase (rxn38097_c), EC 4.1.2.13
   1,6-di-O-phosphonato-beta-D-fructofuranose <-> Glycerone-phosphate + Glyceraldehyde3-phosphate  (cytosol)
   Genes: lga:LGAS_0467

22. Triosephosphate Isomerase (rxn33035_c), EC 5.3.1.1
   Glyceraldehyde3-phosphate <-> Glycerone-phosphate  (cytosol)
   Genes: ljo:LJ_0874

23. Protein-N(pai)-phosphohistidine:sugar N(pai)-phosphotransferase (rxn15363_c), EC 2.7.1.69
   Protein N-pros-phosphohistidine + ALPHA-D-GLUCOSE <-> Protein histidine + 6-O-phosphonato-alpha-D-glucopyranose  (cytosol)
   Genes: lpw:LpgJCM5343_08790

24. Protein-N(pai)-phosphohistidine:sugar N(pai)-phosphotransferase (rxn06678_c), EC 2.7.1.69
   Salicin + Protein N-pros-phosphohistidine <-> Salicin-6P + Protein histidine  (cytosol)
   Genes: lpw:LpgJCM5343_08790

25. Protein-N(pai)-phosphohistidine:sugar N(pai)-phosphotransferase (rxn06860_c), EC 2.7.1.69
   Ursin + Protein N-pros-phosphohistidine <-> Arbutin-6P + Protein histidine  (cytosol)
   Genes: lpw:LpgJCM5343_08790